One subsystem of KBase model GCF_000056065.1, a genome-scale metabolic model of Lactobacillus delbrueckii subsp. bulgaricus ATCC 11842 = JCM 1002: 7 reactions and 4 genes.
The model file names no subsystems; reactions are grouped by the subsystem or pathway that their identifiers have in BiGG, VMH, KEGG or MetaCyc, so a group may be only a fragment of its pathway.

- H2O + Bactoprenyl diphosphate → Phosphate + 2 H+ + Undecaprenylphosphate in the cytosol. Undecaprenyl-diphosphate phosphohydrolase (EC 3.6.1.27), encoded by LDB_RS02525. KEGG R05627.
- Undecaprenylphosphate + UDPMurAc(oyl-L-Ala-D-gamma-Glu-L-Lys-D-Ala-D-Ala) ⇌ UMP + MurAc(oyl-L-Ala-D-gamma-Glu-L-Lys-D-Ala-D-Ala)-diphospho- undecaprenol in the cytosol. UDPMurAc(oyl-L-Ala-D-gamma-Glu-L-Lys-D-Ala-D-Ala):undecaprenyl-phosphate phospho-N-acetylmuramoyl-pentapeptide-transferase (EC 2.7.8.13), encoded by LDB_RS03240. KEGG R05629.
- Undecaprenylphosphate + UDP-N-acetylmuramoyl-L-alanyl-D-glutamyl-6-carboxy-L-lysyl-D-alanyl- D-alanine ⇌ UMP + Undecaprenyl-diphospho-N-acetylmuramoyl-L-alanyl-D-glutamyl-meso-2-6-diaminopimeloyl-D-alanyl-D-alanine in the cytosol. UDP-N-acetylmuramoyl-L-alanyl-gamma-D-glutamyl-meso-2,6-diaminopimeloyl-D-alanyl-D-alanine:undecaprenyl-phosphate phospho-N-acetylmuramoyl-pentapeptide-transferase (EC 2.7.8.13), encoded by LDB_RS03240. KEGG R05630.
- UDP-N-acetylglucosamine + Undecaprenyl-diphospho-N-acetylmuramoyl-L-alanyl-D-glutamyl-meso-2-6-diaminopimeloyl-D-alanyl-D-alanine ⇌ UDP + Undecaprenyl-diphospho-N-acetylmuramoyl--N-acetylglucosamine-L-ala-D-glu-meso-2-6-diaminopimeloyl-D-ala-D-ala in the cytosol. UDP-N-acetyl-D-glucosamine:undecaprenyl-diphospho-N-acetylmuramoyl-L-alanyl-gamma-D-glutamyl-meso-2,6-diaminopimeloyl-D-alanyl-D-alanine 4-beta-N-acetylglucosaminlytransferase (EC 2.4.1.227), encoded by LDB_RS03250. KEGG R05032.
- ATP + NH3 + Undecaprenyl-diphospho-N-acetylmuramoyl--N-acetylglucosamine-L-ala-D-glu-meso-2-6-diaminopimeloyl-D-ala-D-ala → ADP + Phosphate + H+ + Undecaprenyl-diphospho-N-acetylmuramoyl-(N-acetylglucosamine)-L-alanyl-D-glutaminyl-meso-2,6-diaminopimeloyl-D-alanyl-D-alanine in the cytosol. Undecaprenyl-diphospho-N-acetylmuramoyl-(N-acetylglucosamine)- (EC 6.3.1.2), encoded by LDB_RS06340.
- UDP-N-acetylglucosamine + MurAc(oyl-L-Ala-D-gamma-Glu-L-Lys-D-Ala-D-Ala)-diphospho- undecaprenol ⇌ UDP + Undecaprenyl-diphospho-N-acetylmuramoyl-(N-acetylglucosamine)-L-alanyl-gamma-D-glutamyl-L-lysyl-D-alanyl-D-alanine in the cytosol. UDP-N-acetyl-D-glucosamine:N-acetyl-alpha-D-muramyl(oyl-L-Ala-gamma-D-Glu-L-Lys-D-Ala-D-Ala)-diphosphoundecaprenol 4-beta-N-acetylglucosaminlytransferase (EC 2.4.1.227), encoded by LDB_RS03250. KEGG R05662.
- ATP + NH3 + Undecaprenyl-diphospho-N-acetylmuramoyl-(N-acetylglucosamine)-L-alanyl-gamma-D-glutamyl-L-lysyl-D-alanyl-D-alanine → ADP + Phosphate + H+ + Undecaprenyl-diphospho-N-acetylmuramoyl-(N-acetylglucosamine)-L-alanyl-D-isoglutaminyl-L-lysyl-D-alanyl-D-alanine in the cytosol. Undecaprenyl-diphospho-N-acetylmuramoyl-(N-acetylglucosamine)-L-alanyl-gamma-D-glutamyl-L-lysyl-D-alanyl-D-alanine:ammonia ligase (ADP-forming) (EC 6.3.5.-), encoded by LDB_RS06340. KEGG R05030.

Genes: LDB_RS03250, LDB_RS03240, LDB_RS06340, LDB_RS02525

Subsystem: Peptidoglycan biosynthesis